Gut microbiome atlas model msp_1205: Histidine metabolism
Organism: Comamonas kerstersii (metagenomic species pangenome msp_1205)
14 reactions.
The model file names no subsystems; reactions are grouped by the subsystem or pathway that their identifiers have in BiGG, VMH, KEGG or MetaCyc, so a group may be only a fragment of its pathway.

1. N-Formyl-L-glutamate amidohydrolase, EC 3.5.1.68
   H2O + N-Formyl-L-glutamate <-> L-Glutamate + Formate  (cytosol)

2. 5-Amino-2-oxopentanoate:2-oxoglutarate aminotransferase, EC 2.6.1.9
   2-Oxoglutarate + L-histidinol-phosphate <-> L-Glutamate + imidazole acetol-phosphate  (cytosol)

3. 1-(5-Phospho-D-ribosyl)-ATP:pyrophosphate phosphoribosyl-transferase, EC 2.4.2.17
   ATP + PRPP -> PPi + Phosphoribosyl-ATP  (cytosol)

4. Phosphoribosyl-ATP pyrophosphohydrolase, EC 3.6.1.31
   H2O + Phosphoribosyl-ATP -> PPi + Phosphoribosyl-AMP  (cytosol)

5. 1-(5-phospho-D-ribosyl)-AMP 1,6-hydrolase, EC 3.5.4.19
   H2O + Phosphoribosyl-AMP <-> phosphoribosylformiminoaicar-phosphate  (cytosol)

6. N-(5'-Phospho-D-ribosylformimino)-5-amino-1-, EC 5.3.1.16
   phosphoribosylformiminoaicar-phosphate <-> phosphoribulosylformimino-AICAR-phosphate  (cytosol)

7. Imidazole-glycerol-3-phosphate synthase, EC 2.4.2.-, 4.1.3.-, 4.3.2.10
   L-Glutamine + phosphoribulosylformimino-AICAR-phosphate -> L-Glutamate + H+ + D-erythro-imidazol-glycerol-phosphate + AICAR  (cytosol)

8. L-Histidinol-phosphate phosphohydrolase, EC 3.1.3.15
   H2O + L-histidinol-phosphate -> Phosphate + H+ + L-Histidinol  (cytosol)

9. N-Methylhistamine:oxygen oxidoreductase (deaminating), EC 1.4.3.4
   H2O + O2 + 3-Methylhistamine -> NH3 + H2O2 + Methylimidazoleacetaldehyde  (cytosol)

10. L-Histidine:beta-alanine ligase (AMP-forming), EC 6.3.2.11
   ATP + beta-Alanine + L-Histidine -> PPi + AMP + Carnosine  (cytosol)

11. Nalpha-(beta-alanyl)-L-histidine hydrolase, EC 3.4.13.3, 3.4.13.20
   H2O + Carnosine <-> beta-Alanine + L-Histidine  (cytosol)

12. N(pai)-Methyl-L-histidine:beta-alanine ligase (AMP-forming), EC 3.4.13.20, 6.3.2.11
   ATP + beta-Alanine + 1-Methylhistidine -> PPi + AMP + Anserine  (cytosol)

13. beta-Alanyl-N(pai)-methyl-L-histidine hydrolase, EC 3.4.13.5, 3.4.13.20
   H2O + Anserine <-> beta-Alanine + 1-Methylhistidine  (cytosol)

14. L-Histidine carboxy-lyase, EC 4.1.1.22, 4.1.1.28
   H+ + L-Histidine -> CO2 + Histamine  (cytosol)